Triacylglycerol Metabolism TG(10:0/18:0/26:0) (SMP0006968, PW007826)

Organism: Saccharomyces cerevisiae
Category: Metabolite Pathway / Metabolic

Reactions
1. long-chain fatty acyl-CoA + Glycerol 3-phosphate => Coenzyme A + LPA(10:0/0:0); catalysed by Glycerol-3-phosphate O-acyltransferase (GPT2, SCT1); EC 2.3.1.15,2.3.1.42
2. LPA(10:0/0:0) + long-chain fatty acyl-CoA => Coenzyme A + PA(10:0/18:0); catalysed by oleoyl-CoA: lysophosphatidate acyltransferase (LOA1, ALE1, TGL4, SLC1, TGL5); EC 2.3.1.23,2.3.1.51
3. Water + PA(10:0/18:0) => DG(10:0/26:0/0:0) + Phosphate; catalysed by Phosphatidic acid phosphohydrolase 1 (PAH1); EC 3.1.3.4
4. Water + DG(10:0/26:0/0:0) => Palmitic acid + Hydrogen Ion + MG(18:0/0:0/0:0); catalysed by Lipase 3 (TGL3); EC 3.1.1.3
5. Water + MG(18:0/0:0/0:0) => Glycerol + Palmitic acid + Hydrogen Ion; catalysed by Monoglyceride lipase (YJU3); EC 3.1.1.23
6. MG(18:0/0:0/0:0) + DG(10:0/26:0/0:0) => TG(10:0/18:0/26:0)
7. Water + TG(10:0/18:0/26:0) => Hydrogen Ion + Fatty Acid + DG(10:0/26:0/0:0); catalysed by triacylglycerol lipase complex (TGL3, TGL4, TGL5, TGL1, TGL2); EC 3.1.1.13
8. Cytidine triphosphate + DG(10:0/26:0/0:0) => CDP + Hydrogen Ion + PA(10:0/18:0); catalysed by CTP-dependent diacylglycerol kinase 1 (DGK1); EC 2.7.1.174
9. long-chain fatty acyl-CoA + DG(10:0/26:0/0:0) => Coenzyme A + TG(10:0/18:0/26:0); catalysed by Diacylglycerol O-acyltransferase 1 (DGA1); EC 2.3.1.20,2.3.1.22
10. long-chain fatty acyl-CoA + Glycerol 3-phosphate => Coenzyme A + LPA(10:0/0:0); catalysed by glycerol-3-phosphate O-acyltransferase / dihydroxyacetone phosphate acyltransferase (GPT2); EC 2.3.1.15,2.3.1.42

Proteins
Lipase 3 (TGL3, P40308); Lipase 2 (TGL2, P54857); Lipase 5 (TGL5, Q12043); Lipase 4 (TGL4, P36165); Diacylglycerol O-acyltransferase 1 (DGA1, Q08650); Sterol esterase TGL1 (TGL1, P34163); Monoglyceride lipase (YJU3, P28321); Glycerol-3-phosphate O-acyltransferase 2 (GPT2, P36148); Glycerol-3-phosphate O-acyltransferase 1 (SCT1, P32784); acyl-CoA:lyso-phospholipid acyltransferase (ALE1, Q08548); Probable 1-acyl-sn-glycerol-3-phosphate acyltransferase (SLC1, P33333); Lysophosphatidic acid:oleoyl-CoA acyltransferase 1 (LOA1, Q06508); glycerol-3-phosphate O-acyltransferase / dihydroxyacetone phosphate acyltransferase (GPT2, P36148); CTP-dependent diacylglycerol kinase 1 (DGK1, Q12382); Phosphatidic acid phosphohydrolase 1 (PAH1, P32567)

Metabolites
CDP; Coenzyme A; Cytidine triphosphate; DG(10:0/26:0/0:0); Fatty Acid; Glycerol; Glycerol 3-phosphate; Hydrogen Ion; LPA(10:0/0:0); MG(18:0/0:0/0:0); PA(10:0/18:0); Palmitic acid; Phosphate; TG(10:0/18:0/26:0); Water; long-chain fatty acyl-CoA

Summary
A triglyceride (TG, triacylglycerol, TAG, or triacylglyceride) is an ester derived from glycerol and three fatty acids. The biosynthesis of triacylglycerol is localized to the endoplasmic reticulum membrane and starts with glycerol 3-phosphate reacting with acyl-CoA through a glycerol-3-phosphate O-acyltransferase resulting in the release of lysophosphatidic acid (LPA). This, in turn, reacts with an acyl-CoA through a lipase complex resulting in the release of CoA and phosphatidic acid. Phosphatidic acid reacts with water through a phosphatidic acid phosphohydrolase 1 resulting in the release of a phosphate and a diacylglycerol. This reaction can be reversed through a CTP-dependent diacylglycerol kinase. The diacylglycerol reacts in the endoplasmic reticulum with an acyl-CoA through a diacylglycerol O-acyltransferase resulting in the release of coenzyme A and a triacylglycerol. Triacylglycerol metabolism begins with a reaction with water through lipase resulting in the release of a fatty acid, hydrogen ion, and a diacylglycerol. Diacylglycerol then reacts with a lipase 3 resulting in the release of a fatty acid and a monoacylglycerol. Monoacylglycerol reacts with monoglyceride lipase resulting in the release of a fatty acid in glycerol.

References
PMID 10515935, PMID 16916618, PMID 16267052, PMID 11544256, PMID 8196765, PMID 24374639, PMID 7608137, PMID 1332308, PMID 9169874, PMID 8972579, PMID 8203164, PMID 8408076, PMID 9169867, PMID 9200815